MetaCyc:L-glutamate degradation IV in an organism or community that the file does not name
Subsystem of Model Exported from COBRA Toolbox (emilpaulitz/PCM), a genome-scale metabolic model of an organism or community that the file does not name. It holds 4 reactions.

1. L-glutamate 1-carboxy-lyase (4-aminobutanoate-forming) (R00261), EC 4.1.1.15
   Glutamate + H+, proton + 0.446876 prot_standard -> 4-Aminobutanoate + CO2, carbon dioxide  (chloroplast)
   Rhea 17785, 17786; KEGG R00261; MetaNetX MNXR95942
   Note: Evidence and GPR from Uniprot or BRENDA

2. 4-aminobutanoate:2-oxoglutarate aminotransferase (R01648), EC 2.6.1.19
   alpha-Ketoglutarate, 2-Oxoglutarate + H+, proton + 4-Aminobutanoate + 0.446876 prot_standard -> Glutamate + Succinate semialdehyde  (chloroplast)
   Rhea 23352, 23353; KEGG R01648; MetaNetX MNXR95186
   Note: Evidence and GPR from Uniprot or BRENDA

3. 4-aminobutanoate:2-oxoglutarate aminotransferase (reversible) (R01648_REV), EC 2.6.1.19
   Glutamate + Succinate semialdehyde + 0.446876 prot_standard -> alpha-Ketoglutarate, 2-Oxoglutarate + H+, proton + 4-Aminobutanoate  (chloroplast)
   Rhea 23352, 23353; KEGG R01648; MetaNetX MNXR95186
   Note: Evidence and GPR from Uniprot or BRENDA

4. succinate-semialdehyde:NAD+ oxidoreductase (R00713), EC 1.2.1.16, 1.2.1.24
   H2O, water + Succinate semialdehyde + NAD+ + 0.446876 prot_standard -> NADH + Succinate + H+, proton  (chloroplast)
   Rhea 13217, 13218; KEGG R00713; MetaNetX MNXR104540
   Note: Evidence and GPR from Uniprot or BRENDA